Arginine and proline metabolism in Kingella denitrificans ATCC 33394
Subsystem of EMBL GEMs Kingella denitrificans ATCC 33394, a genome-scale metabolic model of Kingella denitrificans ATCC 33394. It holds 23 reactions and 22 genes.
The model file names no subsystems; reactions are grouped by the subsystem or pathway that their identifiers have in BiGG, VMH, KEGG or MetaCyc, so a group may be only a fragment of its pathway.

1. 4-aminobutyrate transaminase, EC 2.6.1.19
   4-Aminobutanoate + 2-Oxoglutarate → L-Glutamate + Succinic semialdehyde  (cytosol)
   Genes: gabT [WP_003782916_1] or hemL [WP_003783338_1]

2. N-acetylglutamate synthase, EC 2.3.1.1
   Acetyl-CoA + L-Glutamate → N-Acetyl-L-glutamate + CoA + H+  (cytosol)
   Genes: argA [WP_003782120_1] or argJ [WP_003783940_1]

3. Acetylglutamate kinase, EC 2.7.2.8
   N-Acetyl-L-glutamate + ATP → N-Acetyl-L-glutamyl 5-phosphate + ADP  (cytosol)
   Genes: WP_003784325.1

4. N-acetyl-g-glutamyl-phosphate reductase, EC 1.2.1.38
   N-Acetyl-L-glutamate 5-semialdehyde + NADP+ + Phosphate ⇌ N-Acetyl-L-glutamyl 5-phosphate + H+ + NADPH  (cytosol)
   Genes: argC [WP_040564663_1]

5. Glutamate 5-kinase, EC 2.7.2.11
   ATP + L-Glutamate → ADP + L-Glutamate 5-phosphate  (cytosol)
   Genes: proB [WP_040564520_1]

6. Glutamate-5-semialdehyde dehydrogenase, EC 1.2.1.41
   L-Glutamate 5-phosphate + H+ + NADPH → L-Glutamate 5-semialdehyde + NADP+ + Phosphate  (cytosol)
   Genes: I6I17_RS05045 [WP_003780862_1]

7. L-glutamate 5-semialdehyde dehydratase (spontaneous)
   L-Glutamate 5-semialdehyde → 1-Pyrroline-5-carboxylate + H+ + H2O  (cytosol)
   Genes: none (spontaneous)

8. 1-pyrroline-5-carboxylate dehydrogenase, EC 1.5.1.12
   1-Pyrroline-5-carboxylate + 2 H2O + NAD+ → L-Glutamate + H+ + NADH  (cytosol)
   Genes: putA [WP_040564252_1]

9. Pyrroline-5-carboxylate reductase, EC 1.5.1.2
   1-Pyrroline-5-carboxylate + 2 H+ + NADPH → NADP+ + L-Proline  (cytosol)
   Genes: proC [WP_003784271_1]

10. Proline dehydrogenase, EC 1.5.99.8
   FAD + L-Proline → 1-Pyrroline-5-carboxylate + FADH2 + H+  (cytosol)
   Genes: putA [WP_040564252_1]

11. Glutamate 5 semialdehyde dehydrogenase, EC 1.2.1.41
   L-Glutamate 5-phosphate + H+ + NADH → L-Glutamate 5-semialdehyde + NAD+ + Phosphate  (cytosol)
   Genes: I6I17_RS05045 [WP_003780862_1]

12. Succinate-semialdehyde dehydrogenase (NAD), EC 1.2.1.24
   H2O + NAD+ + Succinic semialdehyde → 2 H+ + NADH + Succinate  (cytosol)
   Genes: I6I17_RS10770 [WP_040564777_1]

13. Succinate-semialdehyde dehydrogenase (NADP), EC 1.2.1.79
   H2O + NADP+ + Succinic semialdehyde → 2 H+ + NADPH + Succinate  (cytosol)
   Genes: I6I17_RS10770 [WP_040564777_1]

14. Adenosylmethionine decarboxylase, EC 4.1.1.50
   S-Adenosyl-L-methionine + H+ → S-Adenosylmethioninamine + CO2  (cytosol)
   Genes: speD [WP_003782365_1]

15. Spermidine synthase, EC 2.5.1.16
   S-Adenosylmethioninamine + Putrescine → 5-Methylthioadenosine + H+ + Spermidine  (cytosol)
   Genes: I6I17_RS06530 [WP_003781400_1] or WP_003781819.1

16. Methylthioadenosine nucleosidase, EC 3.2.2.9
   5-Methylthioadenosine + H2O → 5-Methylthio-D-ribose + Adenine  (cytosol)
   Genes: mtnN [WP_003780905_1]

17. Aminopeptidase (pro-gly)
   H2O + L-Prolinylglycine → Glycine + L-Proline  (cytosol)
   Genes: pepN [WP_003781909_1] or I6I17_RS06250 [WP_040564159_1]

18. Carbamoyl-phosphate synthase (glutamine-hydrolysing), EC 6.3.5.5
   2 ATP + L-Glutamine + H2O + Bicarbonate → 2 ADP + Carbamoyl phosphate + L-Glutamate + 2 H+ + Phosphate  (cytosol)
   Genes: carB [WP_003782738_1] or carA [WP_003782743_1] or (carB [WP_003782738_1] and carA [WP_003782743_1])

19. Ornithine carbamoyltransferase, EC 2.1.3.3
   Carbamoyl phosphate + Ornithine ⇌ L-Citrulline + H+ + Phosphate  (cytosol)
   Genes: argF [WP_003782755_1]

20. Argininosuccinate synthase, EC 6.3.4.5
   L-Aspartate + ATP + L-Citrulline → AMP + N(omega)-(L-Arginino)succinate + H+ + Diphosphate  (cytosol)
   Genes: argG [WP_003783461_1]

21. Argininosuccinate lyase, EC 4.3.2.1
   N(omega)-(L-Arginino)succinate ⇌ L-Arginine + Fumarate  (cytosol)
   Genes: argG [WP_003783461_1] or argH [WP_003784034_1]

22. N-acetylornithine deacetylase
   N-Acetyl-L-glutamate 5-semialdehyde + H2O → Acetate + L-Glutamate 5-semialdehyde  (cytosol)

23. Putrescine Transaminase, EC 2.6.1.82
   2-Oxoglutarate + Putrescine → 4-Aminobutanal + L-Glutamate  (cytosol)

Genes: gabT, hemL, WP_003784325.1, argA, argJ, speD, argC, pepN, I6I17_RS06250, argG, argH, carB, carA, I6I17_RS05045, proB, mtnN, argF, putA, proC, I6I17_RS06530, WP_003781819.1, I6I17_RS10770